Exchange/demand reaction in Vibrio cholerae O1 biovar El Tor str N16961
Subsystem of AGORA2 Vibrio cholerae O1 biovar El Tor str N16961, a genome-scale metabolic model of Vibrio cholerae O1 biovar El Tor str N16961, version 2.01. It holds 149 reactions and 102 genes.

1. Demand for ATP, Cytosolic (DM_atp_c_)
   ATP + Water => ADP + proton + hydrogenphosphate  (cytosol)

2. DNA replication (dreplication)
   => DNA replication  (cytosol)
   Genes: unknown gene and VC0953 and VC0190 and VC2678 and VC1258 and VC2245 and VC2431 and VC0015 and unknown gene and VC0013 and VC2015 and VC1730 and VC2430 and VC0397 and VC0518 and unknown genes and VC0971 and unknown gene and VC0012 and VC1054 and unknown genes

3. Protein biosynthesis (pbiosynthesis)
   => Protein biosynthesis  (cytosol)
   Genes: VC1110 and unknown gene and VC2025 and VC2592 and VC0545 and VC0682 and (VC0879 or VC2575) and VC2577 and VC1036 and VC2074 and VC0956 and VCA0289 and VC0368 and VC2587 and VC2573 and VC2588 and VCA0290 and VC0218 and VC0436 and VC0045 and VC0326 and VC0325 and VC2585 and (VC2679 or VC0878) and VC0360 and VC0664 and VC2580 and (VC0631 or VC0465) and VC2572 and VC2597 and VC1219 and VC2260 and unknown gene and VC0007 and VC0359 and VC0369 and VC2586 and VC2596 and VC0561 and VC0570 and VC0219 and unknown gene and VC0435 and VC2583 and VC2584 and VC0646 and VC1220 and VC2581 and VC0021 and VC0020 and unknown gene and VC0327 and VC0760 and VC2579 and VC2503 and VC1297 and VC1166 and VC2242 and VCA0287 and VC1848 and VC2591 and VC0520 and VC2582 and VC2623 and VC2593 and VC0679 and VC0564 and VC2570 and VC2574 and VC0571 and VC2214 and VC2594 and VC2589 and VC2590 and VC2578 and VC0366 and VC2595

4. RNA transcription (rtranscription)
   => RNA transcription  (cytosol)
   Genes: VC0642 and VC2571 and VC2446 and VC2110 and VC2461 and unknown gene and VC0329 and VC0328 and unknown genes and VC0563 and VC0517 and VC0006

Boundary reactions, cytosol, leaves the system: 4-Hydroxy-benzyl alcohol; 5-deoxyribose; Hydroquinone.

Boundary reactions, cytosol, both ways: 4,5-dihydroxy-2,3-pentanedione; Produced biomass.

Boundary reactions, extracellular space, both ways: 1,5-Diaminopentane; meso-2,6-Diaminoheptanedioate; 2-Hydroxyphenylacetate; protein-linked serine or threonine residue (O-glycosylation site); T antigen (core 1); Tn antigen; Acetate; Acetaldehyde; N-acetyl-D-galactosamine; N-acetyl-D-glucosamine; N-acetylneuraminate; (R)-Acetoin; Adenosylcobalamin; 2-Oxoglutarate; L-alanyl-L-aspartate; L-alanyl-L-glutamine; L-alanyl-L-glutamate; L-alanylglycine; L-alanyl-L-histidine; L-alanyl-L-leucine; L-alanyl-L-threonine; Arbutin; L-arginine; calcium(2+); Cob(I)alamin; Cob(II)alamin; Cadmium; cellobiose; L-cysteinylglycine; Chitin; Choline; Chloride; Carbon dioxide; Co2+; Core 2; Core 3; Core 4; Core 5; Core 6; Core 7; Core 8; Cu2+; Gemcitabine; 2,2-Difluorodeoxyuridine; 2-deoxy-D-ribose; disialyl-T antigen; Ethanol; F1alpha; Fe2+; Fe3+; Folate; Formate; D-Fructose; Fumarate; D-Galactose; galactitol; D-Glucosamine; D-glucose; D-gluconate; L-glutamate; Glycyl-L-asparagine; Glycyl-L-aspartate; Glycerol 3-phosphate; Gly-Cys; Glycyl-L-glutamine; Glycyl-L-glutamate; Glycylleucine; Glycyl-L-methionine; Glycylphenylalanine; Glycylproline; Glycyl-L-tyrosine; GlcNAc-alpha-1,4-Core 1; GlcNAc-alpha-1,4-Core 2; proton; Water; Hexadecanoate (n-C16:0); Hg2+; Hypoxanthine; L-isoleucine; Indole; potassium; D-lactate; L-lactate; Lactulose; L-leucine; L-lysine; L-malate; Maltose; Maltohexaose; maltotriose; D-Mannose; D-Methionine; L-methionine; L-methionyl-L-alanine; L-methionine-R-sulfoxide; L-Methionine Sulfoxide; magnesium; Mn2+; D-Mannitol; Sodium; Ammonium; Nitrate; O2; octadecanoate (n-C18:0); Ornithine; oxalate(2-); Lead; L-phenylalanine; Protoheme; hydrogenphosphate; Propionate; Diphosphate; Phenylpropanoate; L-proline; Putrescine; Pyruvate; D-ribose; Riboflavin; sialyl-T antigen; sialyl-Tn antigen; Salicin; D-glucitol; L-serine; Siroheme; sulfate; Spermidine; Succinate; Sucrose; Taurine; Thiamin; Trehalose; L-tryptophan; thiosulfate(2-); tetradecanoate (n-C14:0); L-tyrosine; uracil; Urea; L-valine; Xanthine; Zinc.